One subsystem of output_orthofinder_from_IAI1 (PaulineGHG/aucomana), a genome-scale metabolic model of an organism or community that the file does not name: 5 reactions and 4 genes.

- D-sedoheptulose 7-phosphate -> D-glycero-D-manno-heptose 7-phosphate in the cytosol. D-sedoheptulose 7-phosphate isomerase, encoded by UTI89_C0262.
- D-glycero-D-manno-heptose 7-phosphate + ATP -> H+ + D-glycero-β-D-manno-heptose 1,7-bisphosphate + ADP in the cytosol. fused heptose 7-phosphate kinase; heptose 1-phosphate adenyltransferase, encoded by UTI89_C3488.
- D-glycero-β-D-manno-heptose 1,7-bisphosphate + H2O -> D-glycero-β-D-manno-heptose 1-phosphate + phosphate in the cytosol. D,D-heptose 1,7-bisphosphate phosphatase, encoded by UTI89_C0216.
- H+ + D-glycero-β-D-manno-heptose 1-phosphate + ATP -> ADP-D-glycero-β-D-manno-heptose + diphosphate in the cytosol. fused heptose 7-phosphate kinase; heptose 1-phosphate adenyltransferase, encoded by UTI89_C3488.
- ADP-D-glycero-β-D-manno-heptose -> ADP-L-glycero-β-D-manno-heptose in the cytosol. ADP-L-glycero-D-mannoheptose-6-epimerase, NAD(P)-binding, encoded by UTI89_C4164.

Genes: UTI89_C4164, UTI89_C0262, UTI89_C3488, UTI89_C0216

Subsystem: ADP-L-glycero-beta-D-manno-heptose biosynthesis